KBase model GCF_000253395.1: Ubiquinone and other terpenoid-quinone biosynthesis
Organism: Streptococcus thermophilus JIM 8232
12 reactions and 4 genes.
The model file names no subsystems; reactions are grouped by the subsystem or pathway that their identifiers have in BiGG, VMH, KEGG or MetaCyc, so a group may be only a fragment of its pathway.

reaction | equation | compartment | EC | gene rule | PMID
L-Tyrosine:2-oxoglutarate aminotransferase | 2-Oxoglutarate + L-Tyrosine ⇌ L-Glutamate + p-hydroxyphenylpyruvate | cytosol | 2.6.1.1, 2.6.1.5, 2.6.1.57 | (STH8232_RS07400 and STH8232_RS04455) or STH8232_RS00220 or STH8232_RS06250 | -
rxn03397_c0 | S-Adenosyl-L-methionine + 2-Octaprenyl-6-methoxy-1,4-benzoquinone → S-Adenosyl-homocysteine + H+ + 2-Octaprenyl-3-methyl-6-methoxy-1,4-benzoquinone | cytosol | 2.1.1.201 | - | -
2-Octaprenyl-3-methyl-6-methoxy-1,4-benzoquinone ,NADPH2:oxygen oxidoreductase | NADPH + O2 + H+ + 2-Octaprenyl-3-methyl-6-methoxy-1,4-benzoquinone → H2O + NADP + 2-Octaprenyl-3-methyl-5-hydroxy-6-methoxy-1,4-benzoquinone | cytosol | 1.14.13.- | - | -
3-demethylubiquinone-9 3-o-methyltransferase | S-Adenosyl-L-methionine + 2-Octaprenyl-3-methyl-5-hydroxy-6-methoxy-1,4-benzoquinone → S-Adenosyl-homocysteine + H+ + Ubiquinone-8 | cytosol | 2.1.1.64 | - | -
(1R,6R)-6-hydroxy-2-succinylcyclohexa-2,4-diene-1-carboxylate hydrolyase (2-succinylbenzoate-forming) | SHCHC → H2O + Succinylbenzoate | cytosol | 4.2.1.113 | - | -
O-Succinylbenzoate:CoA ligase (AMP-forming) | ATP + CoA + Succinylbenzoate → PPi + AMP + H+ + Succinylbenzoyl-CoA | cytosol | 6.2.1.26 | - | -
O-Succinylbenzoyl-CoA 1,4-dihydroxy-2-naphthoate-lyase | Succinylbenzoyl-CoA → CoA + 1-4-Dihydroxy-2-naphthoate | cytosol | 4.1.3.36 | - | -
Chorismate hydroxymutase | Chorismate → Isochorismate | cytosol | 5.4.4.2, 5.4.99.6 | - | -
S-adenosyl-L-methionine:3-(all-trans-octaprenyl)benzene-1,2-diol 2-O-methyltransferase | S-Adenosyl-L-methionine + 2-Octaprenyl-6-hydroxyphenol → S-Adenosyl-homocysteine + H+ + 2-Octaprenyl-6-methoxyphenol | cytosol | 2.1.1.222 | - | -
chorismate pyruvate-lyase (4-hydroxybenzoate-forming) | Chorismate → Pyruvate + 4-Hydroxybenzoate | cytosol | 4.1.3.40 | - | -
all-trans-octaprenyl-diphosphate:4-hydroxybenzoate 3-octaprenyltransferase | 4-Hydroxybenzoate + Farnesylfarnesylgeraniol → PPi + H+ + 3-Octaprenyl-4-hydroxybenzoate | cytosol | 2.5.1.-, 2.5.1.39 | - | -
3-octaprenyl-4-hydroxybenzoate carboxy-lyase | H+ + 3-Octaprenyl-4-hydroxybenzoate → CO2 + 2-Octaprenylphenol | cytosol | 4.1.1.- | - | -

Genes: STH8232_RS07400, STH8232_RS04455, STH8232_RS00220, STH8232_RS06250